One subsystem of Published model iAbaylyiV4, a genome-scale metabolic model of Acinetobacter baylyi ADP1: 1 reaction and 1 gene.
The model file names no subsystems; reactions are grouped by the subsystem or pathway that their identifiers have in BiGG, VMH, KEGG or MetaCyc, so a group may be only a fragment of its pathway.

1. nad(+) kinase
   atp + nad ⇌ adp + nadp  (cytosol)
   Genes: ACIAD_RS10220

Subsystem: NAD phosphorylation and dephosphorylation